Leptolyngbya_sp.O-77 (paromita98/RECONSTRUCTION-OF-GENOME-SCALE-METABOLIC-MODEL): methylaspartate cycle
Organism: an organism or community that the file does not name
25 reactions and 8 genes.

- NAD + L-Malate ⇌ H+ + NADH + Oxaloacetate in the cytosol. (S)-malate:NAD+ oxidoreductase (EC 1.1.1.37), encoded by NZ_AP017367_1_4465484_4464633. KEGG R00342; MetaNetX MNXR101439.
- H2O + Acetyl-CoA + Oxaloacetate → H+ + CoA + Citrate in the cytosol. acetyl-CoA:oxaloacetate C-acetyltransferase (thioester-hydrolysing) (EC 2.3.3.3, 2.3.3.16, 2.3.3.1, 4.1.3.7), encoded by NZ_AP017367_1_415757_414648. KEGG R00351; MetaNetX MNXR96920.
- Citrate ⇌ Isocitrate in the cytosol. citrate hydroxymutase (EC 4.2.1.3, 4.2.1.4), encoded by NZ_AP017367_1_398996_396423. KEGG R01324; MetaNetX MNXR95384.
- NADP + Isocitrate → CO2 + 2-Oxoglutarate + NADPH in the cytosol. Isocitrate:NADP+ oxidoreductase (decarboxylating) (EC 1.1.1.42), encoded by NZ_AP017367_1_4127478_4126063. KEGG R00267; MetaNetX MNXR100781.
- NADP + Isocitrate ⇌ H+ + NADPH + Oxalosuccinate in the cytosol. Isocitrate:NADP+ oxidoreductase (decarboxylating) (EC 1.1.1.42), encoded by NZ_AP017367_1_4127478_4126063. KEGG R01899; MetaNetX MNXR105340.
- H+ + Oxalosuccinate → CO2 + 2-Oxoglutarate in the cytosol. oxalosuccinate carboxy-lyase (2-oxoglutarate-forming) (EC 1.1.1.42), encoded by NZ_AP017367_1_4127478_4126063. KEGG R00268; MetaNetX MNXR105305.
- NADP + D-threo-Isocitric acid ⇌ H+ + NADPH + Oxalosuccinate in the cytosol. Isocitrate:NADP+ oxidoreductase (EC 1.1.1.42), encoded by NZ_AP017367_1_4127478_4126063.
- NADP + D-erythro-Isocitric acid ⇌ H+ + NADPH + Oxalosuccinate in the cytosol. Isocitrate:NADP+ oxidoreductase (EC 1.1.1.42), encoded by NZ_AP017367_1_4127478_4126063.
- Isocitrate ⇌ H2O + cis-Aconitate in the cytosol. isocitrate hydro-lyase (cis-aconitate-forming) (EC 4.2.1.3, 4.2.1.4), encoded by NZ_AP017367_1_398996_396423. KEGG R01900; MetaNetX MNXR95387.
- Citrate ⇌ H2O + cis-Aconitate in the cytosol. citrate hydro-lyase (cis-aconitate-forming) (EC 4.2.1.3, 4.2.1.4), encoded by NZ_AP017367_1_398996_396423. KEGG R01325; MetaNetX MNXR95386.
- D-threo-Isocitric acid ⇌ H2O + cis-Aconitate in the cytosol. isocitrate hydro-lyase (cis-aconitate-forming) (EC 4.2.1.3, 4.2.1.4), encoded by NZ_AP017367_1_398996_396423.
- D-erythro-Isocitric acid ⇌ H2O + cis-Aconitate in the cytosol. isocitrate hydro-lyase (cis-aconitate-forming) (EC 4.2.1.3, 4.2.1.4), encoded by NZ_AP017367_1_398996_396423.
- Citrate ⇌ D-threo-Isocitric acid in the cytosol. citrate hydroxymutase (EC 4.2.1.3, 4.2.1.4), encoded by NZ_AP017367_1_398996_396423.
- NADP + D-threo-Isocitric acid → CO2 + 2-Oxoglutarate + NADPH in the cytosol. Isocitrate:NADP+ oxidoreductase (decarboxylating) (EC 1.1.1.42), encoded by NZ_AP017367_1_4127478_4126063.
- Citrate ⇌ D-erythro-Isocitric acid in the cytosol. citrate hydroxymutase (EC 4.2.1.3, 4.2.1.4), encoded by NZ_AP017367_1_398996_396423.
- NADP + D-erythro-Isocitric acid → CO2 + 2-Oxoglutarate + NADPH in the cytosol. Isocitrate:NADP+ oxidoreductase (decarboxylating) (EC 1.1.1.42), encoded by NZ_AP017367_1_4127478_4126063.
- L-Malate ⇌ H2O + Fumarate in the cytosol. (S)-malate hydro-lyase (fumarate-forming) (EC 4.2.1.2), encoded by NZ_AP017367_1_2391828_2390440. KEGG R01082; MetaNetX MNXR99705.
- Fumarate + Menaquinol 8 → Succinate + Menaquinone 8 in the cytosol. fumarate reductase (EC 1.3.5.1), encoded by NZ_AP017367_1_1812953_1811457.
- ATP + CoA + Succinate ⇌ Phosphate + ADP + Succinyl-CoA in the cytosol. Succinate:CoA ligase (ADP-forming) (EC 6.2.1.5), encoded by NZ_AP017367_1_2642024_2642890. KEGG R00405; MetaNetX MNXR104635.
- Succinate + Ubiquinone-8 → Fumarate + Ubiquinol-8 in the cytosol. fumarate reductase complex (i.e. FRD, involved in anaerobic respiration, repressed in aerobic respiration) (EC 1.3.5.1), encoded by NZ_AP017367_1_2051382_2053028.
- Fumarate + 2-Demethylmenaquinol 8 → Succinate + 2-Demethylmenaquinone 8 in the cytosol. fumarate reductase (EC 1.3.5.1), encoded by NZ_AP017367_1_1812953_1811457.
- Succinate + Ubiquinone-6 → Fumarate + Ubiquinol-6 in the cytosol. Succinic dehydrogenase (EC 1.3.5.1), encoded by NZ_AP017367_1_2051382_2053028.
- Fumarate [cytosol] + mql7 [extracellular space] ⇌ Succinate [cytosol] + Menaquinone 7 [extracellular space]. succinate dehydrogenase (menaquinol 7:0 proton) (EC 1.3.5.1), encoded by NZ_AP017367_1_1812953_1811457.
- Fumarate [cytosol] + methymenaquinol 7 [extracellular space] → Succinate [cytosol] + methylmenaquinone 7 [extracellular space]. succinate dehydrogenase (methylmenaquinol 7: 0proton) (EC 1.3.5.1), encoded by NZ_AP017367_1_1812953_1811457.
- H+ + ATP + CoA + Itaconate ⇌ Phosphate + ADP + Itaconyl-CoA in the cytosol. Itaconate:CoA ligase (ADP-forming) (EC 6.2.1.5), encoded by NZ_AP017367_1_2642024_2642890. KEGG R02404; MetaNetX MNXR100884.

Genes: NZ_AP017367_1_4127478_4126063, NZ_AP017367_1_4465484_4464633, NZ_AP017367_1_415757_414648, NZ_AP017367_1_2642024_2642890, NZ_AP017367_1_2391828_2390440, NZ_AP017367_1_398996_396423, NZ_AP017367_1_1812953_1811457, NZ_AP017367_1_2051382_2053028